One subsystem of Caccovivens_sp930990975_corn_gapFilled_adapted (ParkinsonLab/Chicken_microbiome), a genome-scale metabolic model of an organism or community that the file does not name: 4 reactions.
The model file names no subsystems; reactions are grouped by the subsystem or pathway that their identifiers have in BiGG, VMH, KEGG or MetaCyc, so a group may be only a fragment of its pathway.

- ATP + NAD → ADP + H+ + NADP in the cytosol. ATP:NAD+ 2'-phosphotransferase (EC 2.7.1.23), no gene assigned.
- H+ + PRPP + Quinolinate → PPi + CO2 + Nicotinate ribonucleotide in the cytosol. Nicotinate-nucleotide:pyrophosphate phosphoribosyltransferase (carboxylating) (EC 2.4.2.19), no gene assigned.
- ATP + Nicotinate ribonucleotide ⇌ PPi + Deamido-NAD in the cytosol. ATP:nicotinamide-nucleotide adenylyltransferase (EC 2.7.7.18), no gene assigned.
- ATP + NH3 + Deamido-NAD → 2 H+ + AMP + PPi + NAD in the cytosol. deamido-NAD+:ammonia ligase (AMP-forming) (EC 6.3.1.5), no gene assigned.

Subsystem: Nicotinate and nicotinamide metabolism